KBase model GCF_000008985.1: Histidine metabolism
Organism: Francisella tularensis subsp. tularensis SCHU S4
9 reactions.
The model file names no subsystems; reactions are grouped by the subsystem or pathway that their identifiers have in BiGG, VMH, KEGG or MetaCyc, so a group may be only a fragment of its pathway.

- ATP + PRPP → PPi + H+ + Phosphoribosyl-ATP in the cytosol. 1-(5-phospho-D-ribosyl)-ATP:diphosphate phospho-alpha-D-ribosyl-transferase (EC 2.4.2.17), no gene assigned.
- H2O + Phosphoribosyl-ATP → PPi + 2 H+ + Phosphoribosyl-AMP in the cytosol. Phosphoribosyl-ATP pyrophosphohydrolase (EC 3.6.1.31), no gene assigned.
- H2O + Phosphoribosyl-AMP → phosphoribosylformiminoaicar-phosphate in the cytosol. 1-(5-phospho-D-ribosyl)-AMP 1,6-hydrolase (EC 3.5.4.19), no gene assigned.
- H+ + phosphoribosylformiminoaicar-phosphate → phosphoribulosylformimino-AICAR-phosphate in the cytosol. N-(5'-Phospho-D-ribosylformimino)-5-amino-1- (5''-phospho-D-ribosyl)-4-imidazolecarboxamide ketol-isomerase (EC 5.3.1.16), no gene assigned.
- L-Glutamine + phosphoribulosylformimino-AICAR-phosphate → L-Glutamate + 2 H+ + D-erythro-imidazol-glycerol-phosphate + AICAR in the cytosol. Imidazole-glycerol-3-phosphate synthase (EC 2.4.2.-, 4.1.3.-, 4.3.2.10), no gene assigned.
- L-Glutamate + imidazole acetol-phosphate → 2-Oxoglutarate + L-histidinol-phosphate in the cytosol. 5-Amino-2-oxopentanoate:2-oxoglutarate aminotransferase (EC 2.6.1.9), no gene assigned.
- H2O + L-histidinol-phosphate → Phosphate + L-Histidinol in the cytosol. L-Histidinol-phosphate phosphohydrolase (EC 3.1.3.15), no gene assigned.
- H2O + 2 NAD + L-Histidinol → 2 NADH + 3 H+ + L-Histidine in the cytosol. L-Histidinol:NAD+ oxidoreductase (EC 1.1.1.23), no gene assigned.
- D-erythro-imidazol-glycerol-phosphate → H2O + imidazole acetol-phosphate in the cytosol. D-erythro-1-(Imidazol-4-yl)glycerol 3-phosphate hydro-lyase (EC 4.2.1.19), no gene assigned.